Path2Models BMID000000142406: Xylene degradation
Organism: Escherichia coli (strain ATCC 33849 / DSM 4235 / NCIB 12045 / K12 / DH1)
7 reactions and 16 genes.
The model assigns no subsystems; reactions are grouped by the KEGG pathway of their KEGG reaction, so a group may be only a fragment of its pathway. Arrows are two-way because the pipeline did not curate directions.

- H2O + 2-Hydroxy-2,4-pentadienoate <=> 4-hydroxy-2-oxopentanoate in the intracellular. R02601 (EC 4.2.1.-, 4.2.1.80), encoded by EcDH1_3256 or MetaCyc_GJMW_3324_MONOMER.
- pyruvate + acetaldehyde <=> 4-hydroxy-2-oxopentanoate in the intracellular. 4-hydroxy-2-oxopentanoate pyruvate-lyase (acetaldehyde-forming) (EC 4.1.3.39), encoded by EcDH1_3254 or MetaCyc_GJMW_3322_MONOMER.
- H(+) + NADH(2-) + acetyl-CoA(4-) <=> CoA + acetaldehyde + NAD(+) in the intracellular. acetaldehyde:NAD+ oxidoreductase (CoA-acetylating) (EC 1.2.1.10), encoded by EcDH1_1215 or EcDH1_2409 or EcDH1_3255 or MetaCyc_GJMW_121_MONOMER or MetaCyc_GJMW_1244_MONOMER or MetaCyc_GJMW_2168_MONOMER or MetaCyc_GJMW_2277_MONOMER or MetaCyc_GJMW_2393_MONOMER or MetaCyc_GJMW_3323_MONOMER.
- H(+) + NADH(2-) + dioxygen + p-cumate <=> cis-5,6-dihydroxy-4-isopropylcyclohexa-1,3-dienecarboxylate + NAD(+) in the intracellular. R05247 (EC 1.13.11.-, 1.14.12.-), encoded by EcDH1_1126 or EcDH1_1128.
- 2-Hydroxy-cis-hex-2,4-dienoate + H2O <=> 4-hydroxy-2-oxohexanoate in the intracellular. R05297 (EC 4.2.1.132, 4.2.1.80), encoded by EcDH1_3256.
- pyruvate + propanal <=> 4-hydroxy-2-oxohexanoate in the intracellular. R05298 (EC 4.1.3.-, 4.1.3.39), encoded by EcDH1_3254.
- 2-Hydroxy-5-methyl-cis,cis-muconate <=> 5-methyl-2-oxo-3-hexene-1,6-dioate in the intracellular. 2-Hydroxy-5-methyl-cis,cis-muconate 2-Oxo-5-methyl-cis-muconate isomerase (EC 5.3.2.-), encoded by EcDH1_2186.

Genes: EcDH1_3254, MetaCyc_GJMW_3322_MONOMER, EcDH1_3256, MetaCyc_GJMW_3324_MONOMER, EcDH1_1215, EcDH1_2409, EcDH1_3255, MetaCyc_GJMW_121_MONOMER, MetaCyc_GJMW_1244_MONOMER, MetaCyc_GJMW_2168_MONOMER, MetaCyc_GJMW_2277_MONOMER, MetaCyc_GJMW_2393_MONOMER, MetaCyc_GJMW_3323_MONOMER, EcDH1_1126, EcDH1_1128, EcDH1_2186